One subsystem of AGORA2 Staphylococcus epidermidis ATCC 12228, a genome-scale metabolic model of Staphylococcus epidermidis ATCC 12228, version 2.01: 5 reactions and 7 genes.

- H2O + Lactose 6-phosphate ⇌ 6-Phospho-D-galactose + beta D-glucose in the cytosol. 6-phospho-beta-galactosidase (EC 3.2.1.85), encoded by g.165.peg.597.
- 6-Phospho-D-galactose ⇌ D-Tagatose 6-phosphate in the cytosol. galactose-6-phosphate isomerase (EC 5.3.1.26), encoded by g.165.peg.805 or g.165.peg.188.
- 2-Dehydro-3-deoxy-D-galactonate 6-phosphate ⇌ Glyceraldehyde 3-phosphate + Pyruvate in the cytosol. 2-dehydro-3-deoxy-6-phosphogalactonate aldolase (EC 4.1.2.21), encoded by g.165.peg.1303.
- D-Tagatose 1,6-biphosphate ⇌ Dihydroxyacetone phosphate + Glyceraldehyde 3-phosphate in the cytosol. Tagatose-bisphosphate aldolase (EC 4.1.2.40), encoded by g.165.peg.10.
- D-Glucose 1-phosphate + H+ + UTP ⇌ Diphosphate + UDPglucose in the cytosol. UTP-Glucose-1-Phosphate Uridylyltransferase (EC 2.7.7.9), encoded by g.165.peg.1159 or g.165.peg.1766.

Genes: g.165.peg.597, g.165.peg.1303, g.165.peg.805, g.165.peg.188, g.165.peg.1159, g.165.peg.1766, g.165.peg.10

Subsystem: Galactose metabolism